GintestinalisAssemblageBGS (maureencarey/paradigm): Methylglyoxal Metabolism
Organism: an organism or community that the file does not name
3 reactions and 3 genes.
The model file names no subsystems; reactions are grouped by the subsystem or pathway that their identifiers have in BiGG, VMH, KEGG or MetaCyc, so a group may be only a fragment of its pathway.

1. L-Lactaldehyde:NADP+ 1-oxidoreductase (LALDO3), EC 1.2.1.49, 1.1.1.283
   H+ + Methylglyoxal + NADPH => L-Lactaldehyde + NADP+  (cytosol)
   Genes: GL50581_954-t26_1-p1

2. Hydroxyacylglutathione hydrolase (GLYOX), EC 3.1.2.6
   H2O + (R)-S-Lactoylglutathione => Reduced glutathione + H+ + D-Lactate  (cytosol)
   Genes: GL50581_427-t26_1-p1

3. Aldose reductase (methylglyoxal) (ALR2), EC 1.1.1.-
   H+ + Methylglyoxal + NADPH => Acetol cytosol + NADP+  (cytosol)
   Genes: GL50581_4007-t26_1-p1 or GL50581_954-t26_1-p1